# Phosphatidylcholine Biosynthesis PC(18:4(6Z,9Z,12Z,15Z)/20:1(11Z)) (SMP0014547, PW015418)

Organism: Homo sapiens
Category: Metabolite Pathway / Metabolic

## Summary
Phosphatidylcholines (PC) are a class of phospholipids that incorporate a phosphocholine headgroup into a diacylglycerol backbone. They are the most abundant phospholipid in eukaryotic cell membranes and has both structural and signalling roles. In eukaryotes, there exist two phosphatidylcholine biosynthesis pathways: the Kennedy pathway and the methylation pathway. The Kennedy pathway begins with the direct phosphorylation of free choline into phosphocholine followed by conversion into CDP-choline and subsequently phosphatidylcholine. It is the major synthesis route in animals. The methylation pathway involves the 3 successive methylations of phosphatidylethanolamine to form phosphatidylcholine. The first reaction of the Kennedy pathway involves the cytosol-localized enzyme choline/ethanolamine kinase catalyzing the conversion of choline into phosphocholine. Second, choline-phosphate cytidylyltransferase, localized to the endoplasmic reticulum membrane, catalyzes the conversion of phosphocholine to CDP-choline. Last, choline/ethanolaminephosphotransferase catalyzes phosphatidylcholine biosynthesis from CDP-choline. It requires either magnesium or manganese ions as cofactors. A parallel Kennedy pathway forms phosphatidylethanolamine from ethanolamine - the only difference being a different enzyme, ethanolamine-phosphate cytidylyltransferase, catalyzing the second step. Phosphatidylethanolamine is also synthesized from phosphatidylserine in the mitochondrial membrane by phosphatidylserine decarboxylase. Phosphatidylethanolamine funnels into the methylation pathway in which phosphatidylethanolamine N-methyltransferase (PEMT) then catalyzes three sequential N-methylation steps to convert phosphatidylethanolamine to phosphatidylcholine. PEMT uses S-adenosyl-L-methionine as a methyl donor.

## Steps
1. Ethanolamine + Adenosine triphosphate => Adenosine diphosphate + Hydrogen Ion + O-Phosphoethanolamine; enzyme: Choline kinase alpha (CHKA); EC 2.7.1.82
2. Cytidine triphosphate + O-Phosphoethanolamine => CDP-Ethanolamine + Pyrophosphate; enzyme: Ethanolamine-phosphate cytidylyltransferase (PCYT2); EC 2.7.7.14
3. CDP-Ethanolamine + DG(18:4(6Z,9Z,12Z,15Z)/20:1(11Z)/0:0) => Cytidine monophosphate + PE(18:4(6Z,9Z,12Z,15Z)/20:1(11Z)); enzyme: Choline/ethanolaminephosphotransferase 1 (CEPT1)
4. PE(18:4(6Z,9Z,12Z,15Z)/20:1(11Z)) + S-Adenosylmethionine => S-Adenosylhomocysteine + PE-NMe(18:4(6Z,9Z,12Z,15Z)/20:1(11Z)); enzyme: Phosphatidylethanolamine N-methyltransferase (PEMT)
5. PE-NMe(18:4(6Z,9Z,12Z,15Z)/20:1(11Z)) + S-Adenosylmethionine => S-Adenosylhomocysteine + PE-NMe2(18:4(6Z,9Z,12Z,15Z)/20:1(11Z)); enzyme: Phosphatidylethanolamine N-methyltransferase (PEMT); EC 2.1.1.71
6. S-Adenosylmethionine + PE-NMe2(18:4(6Z,9Z,12Z,15Z)/20:1(11Z)) => S-Adenosylhomocysteine + PC(18:4(6Z,9Z,12Z,15Z)/20:1(11Z)); enzyme: Phosphatidylethanolamine N-methyltransferase (PEMT); EC 2.1.1.71
7. Choline + Adenosine triphosphate => Adenosine diphosphate + Phosphorylcholine; enzyme: Choline kinase alpha (CHKA)
8. Cytidine triphosphate + Phosphorylcholine => CDP-Choline + Pyrophosphate; enzyme: Choline-phosphate cytidylyltransferase A (PCYT1A); EC 2.7.7.15
9. DG(18:4(6Z,9Z,12Z,15Z)/20:1(11Z)/0:0) + CDP-Choline => Cytidine monophosphate + Hydrogen Ion + PC(18:4(6Z,9Z,12Z,15Z)/20:1(11Z)); enzyme: Choline/ethanolaminephosphotransferase 1 (CEPT1)
10. PS(18:4(6Z,9Z,12Z,15Z)/20:1(11Z)) => PE(18:4(6Z,9Z,12Z,15Z)/20:1(11Z)) + Carbon dioxide; enzyme: Phosphatidylserine decarboxylase proenzyme (PISD)

## Proteins
Phosphatidylethanolamine N-methyltransferase (PEMT, Q9UBM1); Phosphatidylserine decarboxylase proenzyme (PISD, Q9UG56); Ethanolamine-phosphate cytidylyltransferase (PCYT2, Q99447); Choline/ethanolaminephosphotransferase 1 (CEPT1, Q9Y6K0); Choline kinase alpha (CHKA, P35790); Choline-phosphate cytidylyltransferase A (PCYT1A, P49585)

## Metabolites
Adenosine diphosphate; Adenosine triphosphate; CDP-Choline; CDP-Ethanolamine; Carbon dioxide; Choline; Cytidine monophosphate; Cytidine triphosphate; DG(18:4(6Z,9Z,12Z,15Z)/20:1(11Z)/0:0); Ethanolamine; Hydrogen Ion; O-Phosphoethanolamine; PC(18:4(6Z,9Z,12Z,15Z)/20:1(11Z)); PE(18:4(6Z,9Z,12Z,15Z)/20:1(11Z)); PE-NMe(18:4(6Z,9Z,12Z,15Z)/20:1(11Z)); PE-NMe2(18:4(6Z,9Z,12Z,15Z)/20:1(11Z)); PS(18:4(6Z,9Z,12Z,15Z)/20:1(11Z)); Phosphorylcholine; Pyrophosphate; S-Adenosylhomocysteine; S-Adenosylmethionine

## References
PMID 19915674, PMID 22791820, PMID 10893425, PMID 24387990, PMID 24387991, PMID 7918629, PMID 9083101, PMID 14702039